One subsystem of iGbb08 (igorshribeiro/dissertacao-ufma), a genome-scale metabolic model of an organism or community that the file does not name: 17 reactions and 23 genes.
The model file names no subsystems; reactions are grouped by the subsystem or pathway that their identifiers have in BiGG, VMH, KEGG or MetaCyc, so a group may be only a fragment of its pathway.

- D-Erythrose 4-phosphate + H2O + Phosphoenolpyruvate -> 2-Dehydro-3-deoxy-D-arabino-heptonate 7-phosphate + Phosphate in the cytosol. 3-deoxy-D-arabino-heptulosonate 7-phosphate synthetase (EC 2.5.1.54), encoded by MBL1211013_1.
- 2-Dehydro-3-deoxy-D-arabino-heptonate 7-phosphate -> 3-Dehydroquinate + Phosphate in the cytosol. 3-dehydroquinate synthase (EC 4.2.3.4), encoded by MBL1211134_1.
- 3-Dehydroquinate -> 3-Dehydroshikimate + H2O in the cytosol. 3-dehydroquinate dehydratase, irreversible (EC 4.2.1.10), encoded by MBL1211399_1 or MBL1211515_1.
- 3-Dehydroshikimate + H+ + NADPH <-> NADP+ + Shikimate in the cytosol. Shikimate dehydrogenase (EC 1.1.1.282), encoded by MBL1208427_1.
- ATP + Shikimate -> ADP + H+ + Shikimate 5-phosphate in the cytosol. Shikimate kinase (EC 2.7.1.71), encoded by MBL1210150_1.
- Phosphoenolpyruvate + Shikimate 5-phosphate <-> 5-O-(1-Carboxyvinyl)-3-phosphoshikimate + Phosphate in the cytosol. 3-phosphoshikimate 1-carboxyvinyltransferase (EC 2.5.1.19), encoded by MBL1210871_1.
- 5-O-(1-Carboxyvinyl)-3-phosphoshikimate -> Chorismate + Phosphate in the cytosol. Chorismate synthase (EC 4.2.3.5), encoded by MBL1211449_1.
- Chorismate + L-Glutamine -> Anthranilate + L-Glutamate + H+ + Pyruvate in the cytosol. Anthranilate synthase (EC 4.1.3.27), encoded by MBL1211569_1 or (MBL1209635_1 and MBL1211569_1).
- Anthranilate + 5-Phospho-alpha-D-ribose 1-diphosphate -> Diphosphate + N-(5-Phospho-D-ribosyl)anthranilate in the cytosol. Anthranilate phosphoribosyltransferase (EC 2.4.2.18), encoded by MBL1210128_1 or MBL1211569_1.
- N-(5-Phospho-D-ribosyl)anthranilate -> 1-(2-Carboxyphenylamino)-1-deoxy-D-ribulose 5-phosphate in the cytosol. Phosphoribosylanthranilate isomerase (irreversible) (EC 5.3.1.24), encoded by MBL1208978_1.
- 1-(2-Carboxyphenylamino)-1-deoxy-D-ribulose 5-phosphate + H+ -> C'-(3-Indolyl)-glycerol 3-phosphate + CO2 + H2O in the cytosol. Indole-3-glycerol-phosphate synthase (EC 4.1.1.48), encoded by MBL1209460_1.
- C'-(3-Indolyl)-glycerol 3-phosphate + L-Serine -> Glyceraldehyde 3-phosphate + H2O + L-Tryptophan in the cytosol. Tryptophan synthase (indoleglycerol phosphate) (EC 4.2.1.20), encoded by MBL1208496_1 and MBL1208997_1.
- 2-Oxoglutarate + L-Phenylalanine <-> L-Glutamate + Phenylpyruvate in the cytosol. Phenylalanine transaminase (EC 2.6.1.9), encoded by MBL1208497_1 or MBL1208693_1 or MBL1209969_1 or MBL1210275_1 or MBL1210544_1.
- 2-Oxoglutarate + L-Tyrosine <-> 3-(4-Hydroxyphenyl)pyruvate + L-Glutamate in the cytosol. Tyrosine transaminase (EC 2.6.1.1, 2.6.1.5, 2.6.1.57), encoded by MBL1208497_1 or MBL1208693_1 or MBL1209969_1 or MBL1210275_1 or MBL1210544_1.
- Chorismate -> Prephenate in the cytosol. Chorismate mutase (EC 5.4.99.5), encoded by MBL1208987_1.
- NAD+ + Prephenate -> 3-(4-Hydroxyphenyl)pyruvate + CO2 + NADH in the cytosol. Prephenate dehydrogenase (EC 1.3.1.12), encoded by MBL1209935_1.
- H+ + Prephenate -> CO2 + H2O + Phenylpyruvate in the cytosol. Prephenate dehydratase (EC 4.2.1.91), encoded by MBL1209880_1.

Subsystem: Tyrosine, Tryptophan, and Phenylalanine Metabolism